# Sulfur cycle - Poseidonibacter lekithochrous
KEGG pathway alk01320
Organism: Poseidonibacter lekithochrous (Prokaryotes > Bacteria > Campylobacterota > Poseidonibacter)
Genes are placed on KEGG's reference pathway by orthology. The organism may not use every step.
Class: Pathway map

Sulfur is one of the six most common chemical elements CHNOPS that constitute living organisms. This map shows a biogeochemical cycle of sulfur compounds and how different microorganisms are responsible for chemical transformations under different environments including atmospheric, hydrospheric and lithospheric environments. Details of chemical reactions and responsible enzymes are shown in map00920 for Sulfur metabolism. Here chemical transformations are represented by KEGG modules, including sulfur reduction from elemental sulfur to hydrogen sulfide by sulfur-reducing bacteria and archaea, sulfide oxidation from hydrogen sulfide to elemental sulfur by sulfur-oxidizing phototrophs, sulfur oxidataion from thiosulfate to sulfate by sulfur-oxidizing chemotrophs, dissimilatory sulfate reduction by sulfate-reducing bacteria and archaea, and assimilatory sulfate reduction by both prokaryotes and eukaryotes excluding animals.

## Assimilatory sulfate reduction, sulfate => H2S (module M00176, partly present)
1) Sulfate => Adenylyl sulfate. ATP + Sulfate <=> Diphosphate + Adenylyl sulfate (R00529, EC 2.7.7.4). Catalysed by sulfate adenylyltransferase subunit 1: cysN (ALEK_3420); sulfate adenylyltransferase subunit 2: cysD (ALEK_3419).
2) Adenylyl sulfate => 3'-Phosphoadenylyl sulfate. Reaction R00509. No gene is listed for this step.
3) 3'-Phosphoadenylyl sulfate => Sulfite. Thioredoxin + 3'-Phosphoadenylyl sulfate <=> Thioredoxin disulfide + Sulfite + Adenosine 3',5'-bisphosphate (R02021, EC 1.8.4.8). Catalysed by phosphoadenosine phosphosulfate reductase: cysH (ALEK_3418).
4) Sulfite => Hydrogen sulfide. Hydrogen sulfide + 6 Oxidized ferredoxin + 3 H2O <=> Sulfite + 6 Reduced ferredoxin + 6 H+ (R00859, EC 1.8.7.1). Catalysed by sulfite reductase (ferredoxin): ALEK_2560, ALEK_2986, cysI (ALEK_3421).

## Further reactions
Thiosulfate => Tetrathionate. 2 Thiosulfate + 2 Ferricytochrome c <=> Tetrathionate + 2 Ferrocytochrome c (R00029, EC 1.8.2.2). Catalysed by thiosulfate dehydrogenase: ALEK_2438.
Thiosulfate => Sulfate. Thiosulfate + 5 H2O + 8 Ferricytochrome c <=> 2 Sulfate + 8 Ferrocytochrome c + 10 H+ (R10151). Catalysed by L-cysteine S-thiosulfotransferase: ALEK_2887; L-cysteine S-thiosulfotransferase: soxX (ALEK_2890); S-sulfosulfanyl-L-cysteine sulfohydrolase: soxB (ALEK_2884); sulfane dehydrogenase subunit SoxC: soxC (ALEK_2892); sulfur-oxidizing protein SoxY: soxY (ALEK_2889); sulfur-oxidizing protein SoxZ: soxZ (ALEK_2888); S-disulfanyl-L-cysteine oxidoreductase SoxD: soxD (ALEK_2891).
Hydrogen sulfide => Sulfur. Hydrogen sulfide + 2 Ferricytochrome c <=> Sulfur + 2 Ferrocytochrome c + 2 H+ (R09499, EC 1.8.2.3). Catalysed by cytochrome subunit of sulfide dehydrogenase: ALEK_0043.
Hydrogen sulfide => L-Cysteine. O-Acetyl-L-serine + Hydrogen sulfide <=> L-Cysteine + Acetate (R00897, EC 2.5.1.47). Catalysed by cysteine synthase: cysK (ALEK_3416).

## Other genes on the map
ALEK_2375: thiosulfate dehydrogenase (quinone) large subunit [K16937; EC 1.8.5.2]

## Modules complete in this genome
Cysteine biosynthesis, serine => cysteine (M00021)
Sulfur oxidation, SOX system, thiosulfate => sulfate (M00595)
